Pathway: Degradation of aromatic compounds - Paenibacillus dendritiformis
KEGG pathway pdy01220
Organism: Paenibacillus dendritiformis (Prokaryotes > Bacteria > Bacilli > Paenibacillus)
Projected from a reference pathway through KEGG orthologs, so not all of it need apply to this organism.
Only part of this genome's gene assignments is listed here.
Class: Pathway map

Microorganisms are known to be capable of degrading diverse chemical substances including man-made chemicals in the environment that are mostly aromatic compounds. This diagram illustrates combination patterns of reaction modules for biodegradation of aromatic compounds, consisting of three main types of ring dihydroxylation modules, followed by meta- or ortho-cleavage modules, together with an optional preprocessing module for converting methyl group to carboxyl group on the aromatic ring.

## Homoprotocatechuate degradation, homoprotocatechuate => 2-oxohept-3-enedioate (module M00533, partly present)
1. 3,4-Dihydroxyphenylacetate => 2-Hydroxy-5-carboxymethylmuconate semialdehyde. Reaction R03303.
2. 2-Hydroxy-5-carboxymethylmuconate semialdehyde => 5-Carboxymethyl-2-hydroxymuconate. 2-Hydroxy-5-carboxymethylmuconate semialdehyde + NAD+ + H2O <=> 5-Carboxymethyl-2-hydroxymuconate + NADH + H+ (R04418, EC 1.2.1.60). Catalysed by 5-carboxymethyl-2-hydroxymuconic-semialdehyde dehydrogenase: hpaE (QJQ58_28915).
3. 5-Carboxymethyl-2-hydroxymuconate <=> 5-Carboxy-2-oxohept-3-enedioate (R04379, EC 5.3.3.10). Catalysed by 5-carboxymethyl-2-hydroxymuconate isomerase: QJQ58_28945.
4. 5-Carboxy-2-oxohept-3-enedioate => 2-Hydroxyhepta-2,4-dienedioate. 5-Carboxy-2-oxohept-3-enedioate <=> 2-Hydroxyhepta-2,4-dienedioate + CO2 (R04380, EC 4.1.1.68). Catalysed by 5-oxopent-3-ene-1,2,5-tricarboxylate decarboxylase / 2-hydroxyhepta-2,4-diene-1,7-dioate isomerase: QJQ58_28950, QJQ58_28955.
5. 2-Hydroxyhepta-2,4-dienedioate => 2-Oxohept-3-enedioate. 2-Oxohept-3-enedioate <=> 2-Hydroxyhepta-2,4-dienedioate (R04134, EC 5.3.3.-). Catalysed by 5-oxopent-3-ene-1,2,5-tricarboxylate decarboxylase / 2-hydroxyhepta-2,4-diene-1,7-dioate isomerase: QJQ58_28950, QJQ58_28955.

## Further reactions
* Catechol => 2-Hydroxymuconate semialdehyde. Catechol + Oxygen <=> 2-Hydroxymuconate semialdehyde (R00816, EC 1.13.11.2). Catalysed by catechol 2,3-dioxygenase: QJQ58_23350.
* 4-Hydroxy-2-oxopentanoate => Pyruvate + Acetaldehyde. Acetaldehyde + Pyruvate <=> 4-Hydroxy-2-oxopentanoate (R00750, EC 4.1.3.39). Catalysed by 4-hydroxy 2-oxovalerate aldolase: dmpG (QJQ58_25355), QJQ58_29575.
* Acetaldehyde => Acetyl-CoA. Acetaldehyde + CoA + NAD+ <=> Acetyl-CoA + NADH + H+ (R00228, EC 1.2.1.10). Catalysed by acetaldehyde dehydrogenase / alcohol dehydrogenase: adhE (QJQ58_03195); acetaldehyde dehydrogenase: QJQ58_25350.
* 4-Methylcatechol => 2-Hydroxy-5-methyl-cis,cis-muconic semialdehyde. 4-Methylcatechol + Oxygen <=> 2-Hydroxy-5-methyl-cis,cis-muconic semialdehyde (R05295, EC 1.13.11.2). Catalysed by catechol 2,3-dioxygenase: QJQ58_23350.
* cis,cis-Muconate <=> (S)-5-Oxo-2,5-dihydrofuran-2-acetate (R06989, EC 5.5.1.1). Catalysed by muconate cycloisomerase: QJQ58_17355.
* 3-Methyl-cis,cis-hexadienedioate <=> 3-Methylmuconolactone (R09229, EC 5.5.1.1). Catalysed by muconate cycloisomerase: QJQ58_17355.
* 2,3-Dihydroxytoluene => 2-Hydroxy-6-keto-2,4-heptadienoate. 2,3-Dihydroxytoluene + Oxygen <=> 2-Hydroxy-6-keto-2,4-heptadienoate (R04089, EC 1.13.11.2). Catalysed by catechol 2,3-dioxygenase: QJQ58_23350.
* Phenol => 4-Hydroxybenzoate. 4-Hydroxybenzoate <=> Phenol + CO2 (R01238, EC 4.1.1.61). Catalysed by flavin prenyltransferase: QJQ58_04175.
* 4-Hydroxyphenylacetate => 3,4-Dihydroxyphenylacetate. 4-Hydroxyphenylacetate + Oxygen + NADH + H+ <=> 3,4-Dihydroxyphenylacetate + NAD+ + H2O (R02698, EC 1.14.14.9). Catalysed by 4-hydroxyphenylacetate 3-monooxygenase: hpaB (QJQ58_28920).
* 3-Vinylcatechol => 2-Hydroxy-6-oxoocta-2,4,7-trienoate. 3-Vinylcatechol + Oxygen <=> 2-Hydroxy-6-oxoocta-2,4,7-trienoate (R05404, EC 1.13.11.2). Catalysed by catechol 2,3-dioxygenase: QJQ58_23350.
* 1-Hydroxymethylnaphthalene => 1-Naphthaldehyde. 1-Hydroxymethylnaphthalene + NAD+ <=> 1-Naphthaldehyde + NADH + H+ (R06917, EC 1.1.1.1). Catalysed by S-(hydroxymethyl)glutathione dehydrogenase / alcohol dehydrogenase: QJQ58_10270; acetaldehyde dehydrogenase / alcohol dehydrogenase: adhE.
* (2-Naphthyl)methanol => 2-Naphthaldehyde. (2-Naphthyl)methanol + NAD+ <=> 2-Naphthaldehyde + NADH + H+ (R06927, EC 1.1.1.1). Catalysed by S-(hydroxymethyl)glutathione dehydrogenase / alcohol dehydrogenase: QJQ58_10270; acetaldehyde dehydrogenase / alcohol dehydrogenase: adhE.
